AGORA2 Escherichia coli DEC11E: Unassigned
Organism: Escherichia coli DEC11E
5 reactions and 8 genes.

reaction | equation | compartment | EC | gene rule | PMID
r0318i: Propanoate:CoA ligase (AMP-forming) irreversible | ATP + H+ + Propionate -> Propinol adenylate + Diphosphate | cytosol | - | BD12_RS02425 or WP_000078239.1 | -
r0220: Propinol Adenylate:Coa Ligase (AMP-Forming) Ec:6.2.1.17 Ec:6.2.1.1 | Propinol adenylate + CoA <-> AMP + H+ + Propanoyl-CoA | cytosol | 6.2.1.17 | BD12_RS02425 or WP_000078239.1 | -
r0339: ATP:(R)-Glycerate 3-Phosphotransferase Ec:2.7.1.31 | ATP + D-glycerate -> 3-Phospho-D-glycerate + ADP + H+ | cytosol | 2.7.1.31 | (WP_001298991.1 or BD12_RS20680) or (BD12_RS15310 or BD12_RS10890 or WP_000789751.1) | -
r0422: Isocitrate:NADP+ Oxidoreductase (Decarboxylating) Ec:1.1.1.42 | Isocitrate + NADP+ <-> oxalatosuccinate(3-) + H+ + NADPH | cytosol | 1.1.1.42 | BD12_RS17450 | -
r0082: Oxalosuccinate:NADP+ Oxidoreductase (Decarboxylating) Ec:1.1.1.42 | oxalatosuccinate(3-) + H+ -> 2-Oxoglutarate + CO2 | cytosol | 1.1.1.42 | BD12_RS17450 | -